P2_D12 (Mvgnu/glyclact): Sulfur metabolism
Organism: an organism or community that the file does not name
5 reactions and 3 genes.
The model file names no subsystems; reactions are grouped by the subsystem or pathway that their identifiers have in BiGG, VMH, KEGG or MetaCyc, so a group may be only a fragment of its pathway.

1. Adenosine 5'-phosphosulfate reductase; (APSR), EC 1.8.4.10
   Adenosine 5'-phosphosulfate + Reduced thioredoxin -> AMP + 2 H+ + Sulfite + Oxidized thioredoxin  (cytosol)
   Genes: JOLBCOOK_01141

2. FMNH2 dependent monooxygenase  pentanesulfonate (FDMO5)
   Reduced FMN + O2 + Pentanesulfonate -> FMN C17H19N4O9P + H2O + H+ + Pentanal + Sulfite  (cytosol)
   Genes: JOLBCOOK_02936

3. FMNH2 dependent dimethylsulfone monooxygenase (FDMO7)
   Dimethyl sulfone + 2 Reduced FMN + 2 O2 -> Formaldehyde + 2 FMN C17H19N4O9P + 2 H2O + 5 H+ + Methanesulfonate  (cytosol)
   Genes: JOLBCOOK_00426

4. FMNH2 dependent monooxygenase (FDMOtau)
   Reduced FMN + O2 + Taurine -> Aminoacetaldehyde + FMN C17H19N4O9P + H2O + H+ + Sulfite  (cytosol)
   Genes: JOLBCOOK_02936

5. Aminoacetaldehyde oxidation (ALDD31)
   Aminoacetaldehyde + H2O + NAD+ <-> Glycine + 2 H+ + NADH  (cytosol)